One subsystem of TorientalisShintoku (maureencarey/paradigm), a genome-scale metabolic model of an organism or community that the file does not name: 4 reactions and 1 gene.
The model file names no subsystems; reactions are grouped by the subsystem or pathway that their identifiers have in BiGG, VMH, KEGG or MetaCyc, so a group may be only a fragment of its pathway.

reaction | equation | compartment | EC | gene rule | PMID
Acetoin dehydrogenase | R Acetoin + NADP+ -> Diacetyl + H+ + NADPH | cytosol | - | TOT_040000944-t26_1-p1 | -
Butanol synthase (NADPH) | Butanal + H+ + NADPH -> 1-Butanol + NADP+ | cytosol | 1.1.1.- | TOT_040000944-t26_1-p1 | -
Acetoin dehydrogenase | R Acetoin + NAD+ -> Diacetyl + H+ + NADH | cytosol | 1.1.1.303 | TOT_040000944-t26_1-p1 | -
Butanol synthase | Butanal + H+ + NADH -> 1-Butanol + NAD+ | cytosol | 1.1.1.- | TOT_040000944-t26_1-p1 | -

Subsystem: Butanoate metabolism